Methylglyoxal Metabolism in an organism or community that the file does not name
Subsystem of iDT1278_n (alexander-alleman/Azotobactervinelandii_metabolicmodel), a genome-scale metabolic model of an organism or community that the file does not name. It holds 6 reactions and 15 genes.
The model file names no subsystems; reactions are grouped by the subsystem or pathway that their identifiers have in BiGG, VMH, KEGG or MetaCyc, so a group may be only a fragment of its pathway.

1. Aldose reductase (methylglyoxal) (ALR2), EC 1.1.1, 1.1.1.-
   H+ + Methylglyoxal + NADPH → NADP+ + Acetol cytosol  (cytosol)
   Genes: Avin_21730 or Avin_51510

2. D-Lactaldehyde:NAD+ 1-oxidoreductase (LALDO2x), EC 1.1.1.78, 1.1.1.79
   H+ + Methylglyoxal + NADH → NAD+ + D-Lactaldehyde  (cytosol)
   Genes: Avin_39990

3. Lacaldehyde reductase (R-propane-1,2-diol forming) (LCARR), EC 1.1.1.77
   H+ + NADH + D-Lactaldehyde → NAD+ + (R)-Propane-1,2-diol  (cytosol)
   Genes: Avin_07980

4. Aldose reductase (methylglyoxal) (nadh) (ALR2x)
   H+ + Methylglyoxal + NADH → NAD+ + Acetol cytosol  (cytosol)
   Genes: Avin_25580 or Avin_32110 or Avin_32220 or Avin_32390 or Avin_37080 or Avin_37780 or Avin_38040 or Avin_44540 or Avin_24990

5. Lactoylglutathione lyase (LGTHL), EC 4.4.1.5
   Reduced glutathione + Methylglyoxal → (R)-S-Lactoylglutathione  (cytosol)
   Genes: Avin_19190

6. Hydroxyacylglutathione hydrolase (GLYOX), EC 3.1.2.6
   (R)-S-Lactoylglutathione + H2O → H+ + Reduced glutathione + D-Lactate  (cytosol)
   Genes: Avin_29620